# Cardiolipin Biosynthesis CL(i-13:0/i-14:0/i-20:0/i-20:0) (SMP0057804, PW058729)

Organism: Homo sapiens
Category: Disease

## Summary
Cardiolipin (CL) is an important component of the inner mitochondrial membrane where it constitutes about 20% of the total lipid composition. It is essential for the optimal function of numerous enzymes that are involved in mitochondrial energy metabolism. (Wikipedia) Cardiolipin biosynthesis occurs mainly in the mitochondria, but there also exists an alternative synthesis route for CDP-diacylglycerol that takes place in the endoplasmic reticulum. This second route may supplement this pathway. All membrane-localized enzymes are coloured dark green in the image. First, dihydroxyacetone phosphate (or glycerone phosphate) from glycolysis is used by the cytosolic enzyme glycerol-3-phosphate dehydrogenase [NAD(+)] to synthesize sn-glycerol 3-phosphate. Second, the mitochondrial outer membrane enzyme glycerol-3-phosphate acyltransferase esterifies an acyl-group to the sn-1 position of sn-glycerol 3-phosphate to form 1-acyl-sn-glycerol 3-phosphate (lysophosphatidic acid or LPA). Third, the enzyme 1-acyl-sn-glycerol-3-phosphate acyltransferase converts LPA into phosphatidic acid (PA or 1,2-diacyl-sn-glycerol 3-phosphate) by esterifying an acyl-group to the sn-2 position of the glycerol backbone. PA is then transferred to the inner mitochondrial membrane to continue cardiolipin synthesis. Fourth, magnesium-dependent phosphatidate cytidylyltransferase catalyzes the conversion of PA into CDP-diacylglycerol. Fifth, CDP-diacylglycerol--glycerol-3-phosphate 3-phosphatidyltransferase synthesizes phosphatidylglycerophosphate (PGP). Sixth, phosphatidylglycerophosphatase and protein-tyrosine phosphatase dephosphorylates PGP to form phosphatidylglycerol (PG). Last, cardiolipin synthase catalyzes the synthesis of cardiolipin by transferring a phosphatidyl group from a second CDP-diacylglycerol to PG. It requires a divalent metal cation cofactor. Newly synthesized cardiolipins undergo remodeling, a process carried out by the enzyme tafazzin. A mutated tafazzin gene disrupts this post-synthetic remodeling and causes Barth syndrome (BTHS), an X-linked human disease (PMID: 16973164). BTHS patients seem to lack acyl specificity and consequently, many potential cardiolipin species can exist (PMID: 16226238).

## Proteins
Phosphatidate cytidylyltransferase 2 (CDS2, O95674); Cardiolipin synthase (CRLS1, Q9UJA2); CDP-diacylglycerol--glycerol-3-phosphate 3-phosphatidyltransferase, mitochondrial (PGS1, Q32NB8); Glycerol-3-phosphate acyltransferase 1, mitochondrial (GPAM, Q9HCL2); Glycerol-3-phosphate dehydrogenase [NAD(+)], cytoplasmic (GPD1, P21695); Phosphatidylglycerophosphatase and protein-tyrosine phosphatase 1 (PTPMT1, Q8WUK0); 1-acyl-sn-glycerol-3-phosphate acyltransferase epsilon (AGPAT5, Q9NUQ2)

## Metabolites
CDP-DG(i-13:0/i-14:0); CDP-DG(i-20:0/i-20:0); CL(i-13:0/i-14:0/i-20:0/i-20:0); Coenzyme A; Cytidine monophosphate; Cytidine triphosphate; Dihydroxyacetone phosphate; Glycerol 3-phosphate; Hydrogen Ion; Isotetradecanoyl-CoA; Isotridecanoyl-CoA; LPA(i-13:0/0:0); NAD; NADH; PA(i-13:0/i-14:0); PG(i-13:0/i-14:0); PGP(i-13:0/i-14:0); Phosphate; Pyrophosphate; Water

## Reactions
1. NADH + Dihydroxyacetone phosphate + Hydrogen Ion => NAD + Glycerol 3-phosphate; enzyme: Glycerol-3-phosphate dehydrogenase [NAD(+)], cytoplasmic (GPD1)
2. Isotridecanoyl-CoA + Glycerol 3-phosphate => Coenzyme A + LPA(i-13:0/0:0); enzyme: Glycerol-3-phosphate acyltransferase 1, mitochondrial (GPAM)
3. LPA(i-13:0/0:0) + Isotetradecanoyl-CoA => Coenzyme A + PA(i-13:0/i-14:0); enzyme: 1-acyl-sn-glycerol-3-phosphate acyltransferase epsilon (AGPAT5)
4. Cytidine triphosphate + PA(i-13:0/i-14:0) => CDP-DG(i-13:0/i-14:0) + Pyrophosphate; enzyme: Phosphatidate cytidylyltransferase 2 (CDS2); EC 2.7.7.41
5. CDP-DG(i-13:0/i-14:0) + Glycerol 3-phosphate => Cytidine monophosphate + PGP(i-13:0/i-14:0); enzyme: CDP-diacylglycerol--glycerol-3-phosphate 3-phosphatidyltransferase, mitochondrial (PGS1); EC 2.7.8.5
6. Water + PGP(i-13:0/i-14:0) => Phosphate + PG(i-13:0/i-14:0); enzyme: Phosphatidylglycerophosphatase and protein-tyrosine phosphatase 1 (PTPMT1)
7. CDP-DG(i-20:0/i-20:0) + PG(i-13:0/i-14:0) => Cytidine monophosphate + CL(i-13:0/i-14:0/i-20:0/i-20:0); enzyme: Cardiolipin synthase (CRLS1)

## Linked pathways
Glycolysis via Dihydroxyacetone phosphate

## References
PMID 16678169, PMID 21173190, PMID 22409430, PMID 18238778, PMID 16460752, PMID 24549054, PMID 7772607, PMID 14702039, PMID 17974005